Porphyrin and chlorophyll metabolism in Acidiphilium multivorum AIU301
Subsystem of KBase model GCF_000202835.1, a genome-scale metabolic model of Acidiphilium multivorum AIU301. It holds 43 reactions and 35 genes.
The model file names no subsystems; reactions are grouped by the subsystem or pathway that their identifiers have in BiGG, VMH, KEGG or MetaCyc, so a group may be only a fragment of its pathway.

1. Uroporphyrinogen I carboxy-lyase, EC 4.1.1.37
   4 H+ + UroporphyrinogenI <=> 4 CO2 + CoproporphyrinogenI  (cytosol)
   Genes: ACMV_RS13880
   KEGG R04972

2. S-Adenosyl-L-methionine:precorrin-4 C20-methyltransferase, EC 2.1.1.130
   S-Adenosyl-L-methionine + Precorrin 2 <=> S-Adenosyl-homocysteine + H+ + Precorrin 3A  (cytosol)
   Genes: ACMV_RS17415
   KEGG R03948

3. Precorrin 5 <=> Precorrin 6X, EC 2.1.1.152
   H2O + S-Adenosyl-L-methionine + Precorrin 5 <=> S-Adenosyl-homocysteine + Acetate + 2 H+ + Precorrin 6A  (cytosol)
   Genes: ACMV_RS17375
   KEGG R05219

4. cobalt-precorrin-4 methyltransferase, EC 2.1.1.133
   S-Adenosyl-L-methionine + Cobalt-precorrin 4 <=> S-Adenosyl-homocysteine + H+ + Cobalt-precorrin 5  (cytosol)
   Genes: ACMV_RS17390
   KEGG R05810

5. S-adenosyl-L-methionine:precorrin-4 C11 methyltransferase, EC 2.1.1.133
   S-Adenosyl-L-methionine + Precorrin 4 <=> S-Adenosyl-homocysteine + H+ + Precorrin 5  (cytosol)
   Genes: ACMV_RS17390
   KEGG R05181

6. S-Adenosyl-L-methionine:precorrin-3B C17-methyltransferase, EC 2.1.1.131
   S-Adenosyl-L-methionine + Precorrin 3B <=> S-Adenosyl-homocysteine + 2 H+ + Precorrin 4  (cytosol)
   Genes: ACMV_RS17410
   KEGG R05180

7. precorrin-3B C17-methyltransferase, EC 2.1.1.131
   S-Adenosyl-L-methionine + Cobalt-precorrin 3 <=> S-Adenosyl-homocysteine + Cobalt-precorrin 4  (cytosol)
   Genes: ACMV_RS17410
   KEGG R05809

8. S-adenosyl-L-methionine:magnesium-protoporphyrin-IX O-methyltransferase, EC 2.1.1.11
   S-Adenosyl-L-methionine + Mg-protoporphyrin IX <=> S-Adenosyl-homocysteine + Mg-Protoporphyrin IX 13-monomethyl ester  (cytosol)
   Genes: ACMV_RS09490
   KEGG R04237

9. magnesium-protoporphyrin-IX 13-monomethyl ester,NADPH:oxygen oxidoreductase (hydroxylating), EC 1.14.13.81
   NADPH + O2 + H+ + Mg-Protoporphyrin IX 13-monomethyl ester <=> H2O + NADP + 13(1)-Hydroxy-Mg-protoporphyrin IX 13-monomethyl ester  (cytosol)
   Genes: ACMV_RS09520
   KEGG R06265

10. magnesium-protoporphyrin-IX 13-monomethyl ester,NADPH:oxygen oxidoreductase (hydroxylating), EC 1.14.13.81
   NADPH + O2 + H+ + 13(1)-Hydroxy-Mg-protoporphyrin IX 13-monomethyl ester <=> 2 H2O + NADP + 13(1)-Oxo-Mg-protoporphyrin IX 13-monomethyl ester  (cytosol)
   Genes: ACMV_RS09520
   KEGG R06266

11. magnesium-protoporphyrin-IX 13-monomethyl ester,NADPH:oxygen oxidoreductase (hydroxylating), EC 1.14.13.81
   NADPH + O2 + 13(1)-Oxo-Mg-protoporphyrin IX 13-monomethyl ester <=> 2 H2O + NADP + Divinylprotochlorophyllide  (cytosol)
   Genes: ACMV_RS09520
   KEGG R06267

12. rxn04158
   2 H+ + Divinylprotochlorophyllide <=> Protochlorophyllide  (cytosol)
   Genes: ACMV_RS12590
   KEGG R06271

13. ATP-dependent ferredoxin:protochlorophyllide-a 7,8-oxidoreductase, EC 1.18.-.-, 1.3.7.7
   H2O + ATP + H+ + Protochlorophyllide <=> ADP + Phosphate + Chlorophyllide  (cytosol)
   Genes: ACMV_RS09470 or ACMV_RS09475 or ACMV_RS09485
   KEGG R06282

14. chlorophyllide-a:phytyl-diphosphate phytyltransferase, EC 2.5.1.62
   H+ + Chlorophyllide + Phytyl diphosphate <=> PPi + Chlorophyll a  (cytosol)
   Genes: ACMV_RS09450
   KEGG R06284

15. ATP:cob(I)yrinic acid-a,c-diamide Cobeta-adenosyltransferase, EC 2.5.1.17
   ATP + H+ + Cob(I)yrinate diamide <=> Triphosphate + Adenosyl cobyrinate diamide  (cytosol)
   Genes: ACMV_RS17445
   KEGG R05220

16. ATP:cobinamide Cobeta-adenosyltransferase, EC 2.5.1.17
   ATP + H+ + Cobinamide <=> Triphosphate + Adenosyl cobinamide  (cytosol)
   Genes: ACMV_RS17445
   KEGG R07268

17. Adenosyl cobinamide kinase, EC 2.7.1.156
   ATP + Adenosyl cobinamide <=> ADP + H+ + Adenosyl cobinamide phosphate  (cytosol)
   Genes: ACMV_RS17475
   KEGG R05221

18. adenosylcobyric acid:(R)-1-aminopropan-2-yl phosphate ligase, EC 6.3.1.10
   ATP + (R)-1-Aminopropan-2-yl phosphate + Adenosylcobyric acid <=> ADP + Phosphate + H+ + Adenosyl cobinamide phosphate  (cytosol)
   Genes: ACMV_RS17460
   KEGG R06529

19. Adenosyl cobinamide phosphate guanyltransferase, EC 2.7.7.62
   GTP + Adenosyl cobinamide phosphate <=> PPi + H+ + Adenosylcobinamide-GDP  (cytosol)
   Genes: ACMV_RS17475
   KEGG R05222

20. Adenosylcobalamin 5'-phosphate synthase, EC 2.7.8.26
   alpha-Ribazole + Adenosylcobinamide-GDP <=> H+ + GMP + Calomide  (cytosol)
   Genes: ACMV_RS17485
   KEGG R05223

21. rxn04413, EC 2.7.1.156
   GTP + Adenosyl cobinamide <=> GDP + H+ + Adenosyl cobinamide phosphate  (cytosol)
   Genes: ACMV_RS17475
   KEGG R06558

22. adenosylcobyric acid:(R)-1-aminopropan-2-ol ligase (ADP-forming), EC 6.3.1.10
   ATP + 1-Aminopropan-2-ol + Adenosylcobyric acid <=> ADP + Phosphate + H+ + Adenosyl cobinamide  (cytosol)
   Genes: ACMV_RS17460
   KEGG R07302

23. adenosylcobyric acid synthase (glutamine-hydrolysing), EC 6.3.5.10
   4 H2O + 4 ATP + 4 L-Glutamine + Adenosyl cobyrinate diamide <=> 4 ADP + 4 Phosphate + 4 L-Glutamate + 4 H+ + Adenosylcobyric acid  (cytosol)
   Genes: ACMV_RS17450
   KEGG R05225

24. L-Glutamate:tRNA(Glu) ligase (AMP-forming), EC 6.1.1.17, 6.1.1.24
   ATP + L-Glutamate + tRNA-Glu => PPi + AMP + H+ + L-Glutamyl-tRNA-Glu  (cytosol)
   Genes: ACMV_RS10965
   KEGG R05578

25. 5-aminolevulinate hydro-lyase (adding 5-aminolevulinate and cyclizing; porphobilinogen-forming), EC 4.2.1.24
   2 5-Aminolevulinate => 2 H2O + H+ + Porphobilinogen  (cytosol)
   Genes: ACMV_RS00990
   KEGG R00036

26. porphobilinogen:(4-[2-carboxyethyl]-3-[carboxymethyl]pyrrol-2-yl)methyltransferase (hydrolysing), EC 2.5.1.61, 4.3.1.8
   H2O + 4 Porphobilinogen => 4 NH3 + Hydroxymethylbilane  (cytosol)
   Genes: ACMV_RS00725
   KEGG R00084

27. Hydroxymethylbilane hydro-lyase(cyclizing), EC 4.2.1.75
   Hydroxymethylbilane <=> H2O + UroporphyrinogenIII  (cytosol)
   Genes: ACMV_RS00720
   KEGG R03165

28. Uroporphyrinogen-III carboxy-lyase, EC 4.1.1.37
   4 H+ + UroporphyrinogenIII <=> 4 CO2 + CoproporphyrinogenIII  (cytosol)
   Genes: ACMV_RS13880
   KEGG R03197

29. coproporphyrinogen-III:S-adenosyl-L-methionine oxidoreductase(decarboxylating), EC 1.3.98.3, 1.3.99.22
   2 S-Adenosyl-L-methionine + CoproporphyrinogenIII <=> 2 CO2 + 2 L-Methionine + ProtoporphyrinogenIX + 2 5'-Deoxyadenosine  (cytosol)
   Genes: ACMV_RS07980
   KEGG R06895

30. Coproporphyrinogen:oxygen oxidoreductase(decarboxylating), EC 1.3.3.3
   O2 + 2 H+ + CoproporphyrinogenIII <=> 2 H2O + 2 CO2 + ProtoporphyrinogenIX  (cytosol)
   Genes: ACMV_RS16335
   KEGG R03220

31. Protoporphyrinogen-IX:oxygen oxidoreductase, EC 1.3.3.4
   3 O2 + 2 ProtoporphyrinogenIX => 6 H2O + 2 Protoporphyrin  (cytosol)
   KEGG R03222

32. Magnesium-protoporphyrin IX chelatase, EC 6.6.1.1
   H2O + ATP + Mg + Protoporphyrin <=> ADP + Phosphate + 3 H+ + Mg-protoporphyrin IX  (cytosol)
   Genes: ACMV_RS09435 or ACMV_RS09480 or ACMV_RS09430
   KEGG R03877

33. protoheme ferro-lyase (protoporphyrin-forming), EC 4.99.1.1
   Protoporphyrin + Fe2+ <=> Heme + 2 H+  (cytosol)
   Genes: ACMV_RS13875
   KEGG R00310

34. protoheme IX farnesyltransferase, EC 2.5.1.-
   H2O + Heme + Farnesyldiphosphate <=> PPi + H+ + hemeO  (cytosol)
   Genes: ACMV_RS12030
   KEGG R07411

35. L-threonine-O-3-phosphate carboxy-lyase, EC 4.1.1.81
   H+ + L-Threonine phosphate => CO2 + (R)-1-Aminopropan-2-yl phosphate  (cytosol)
   Genes: ACMV_RS17455
   KEGG R06530

36. precorrin-8X methylmutase, EC 5.4.1.2, 5.4.99.60
   2 H+ + Cobalt-precorrin 8 <=> Cobyrinate  (cytosol)
   Genes: ACMV_RS17420
   KEGG R05814

37. hydrogenobyrinic-acid-a,c-diamide:cobalt cobalt-ligase (ADP-forming), EC 6.6.1.2
   H2O + ATP + Co2+ + Hydrogenobyrinate diamide <=> ADP + Phosphate + 2 H+ + Cob(II)yrinate diamide  (cytosol)
   Genes: ACMV_RS08765 or ACMV_RS08760
   KEGG R05227

38. Nicotinate-nucleotide:dimethylbenzimidazole phospho-D-ribosyltransferase, EC 2.4.2.21
   Nicotinate ribonucleotide + Dimethylbenzimidazole <=> H+ + Niacin + alpha-Ribazole 5'-phosphate  (cytosol)
   Genes: ACMV_RS17480
   KEGG R04148

39. alpha-ribazole 5-phosphate phosphatase, EC 3.1.3.73
   H2O + alpha-Ribazole 5'-phosphate => Phosphate + alpha-Ribazole  (cytosol)
   Genes: ACMV_RS02595 and ACMV_RS17470
   KEGG R04594

40. Precorrin 8X 11,12-methylmutase, EC 5.4.1.2, 5.4.99.61
   3 H+ + Precorrin 8 <=> Hydrogenobyrinate  (cytosol)
   Genes: ACMV_RS17420
   KEGG R05177

41. Fe(II):oxygen oxidoreductase, EC 1.16.3.1
   2 H2O + 4 fe3 => O2 + 4 H+ + 4 Fe2+  (cytosol)
   KEGG R00078

42. S-Adenosyl-L-methionine:uroporphyrin-III C-methyltransferase, EC 4.99.1.4
   Sirohydrochlorin + Fe2+ => 2 H+ + Siroheme  (cytosol)
   KEGG R02864

43. S-Adenosyl-L-methionine:uroporphyrin-III C-methyltransferase, EC 1.3.1.76
   NAD + Precorrin 2 => NADH + 2 H+ + Sirohydrochlorin  (cytosol)
   KEGG R03947

Genes: ACMV_RS09435, ACMV_RS09480, ACMV_RS09430, ACMV_RS17375, ACMV_RS13880, ACMV_RS09470, ACMV_RS09475, ACMV_RS09485, ACMV_RS17390, ACMV_RS17460, ACMV_RS17415, ACMV_RS00725, ACMV_RS00720, ACMV_RS17445, ACMV_RS09450, ACMV_RS10965, ACMV_RS00990, ACMV_RS17455, ACMV_RS17475, ACMV_RS17450, ACMV_RS17420, ACMV_RS09520, ACMV_RS07980, ACMV_RS12030, ACMV_RS08765, ACMV_RS08760, ACMV_RS02595, ACMV_RS17470, ACMV_RS16335, ACMV_RS17485, ACMV_RS17410, ACMV_RS17480, ACMV_RS12590, ACMV_RS13875, ACMV_RS09490